Sulfur relay system - Klebsiella pneumoniae 30684/NJST258_2
KEGG pathway kps04122
Organism: Klebsiella pneumoniae 30684/NJST258_2 (Prokaryotes > Bacteria > Enterobacteria > Klebsiella)
Genes are placed on KEGG's reference pathway by orthology. The organism may not use every step.
Class: Genetic Information Processing > Folding, sorting and degradation

Ubiquitin and ubiquitin-like proteins (Ubls) are signalling messengers that control many cellular functions, such as cell proliferation, apoptosis, and DNA repair. It is suggested that Ub-protein modification evolved from prokaryotic sulfurtransfer systems. Molybdenum cofactor (Moco) and thiamin are sulfur-containing cofactors whose biosynthesis includes a key sulfur transfer step that uses unique sulfur carrier proteins, MoaD and ThiS. Ubiquitin, MoaD, and ThiS are all structurally related proteins whose C-termini are activated through adenylation by homologous E1-like enzymes. s2T biosynthesis may share similar chemistry with Moco and thiamin synthesis. In Saccharomyces cerevisiae, Urm1 and Uba4 function as part of a ubl protein conjugation system, though they have sequence homology to bacterial sulfur-transfer enzymes and the ability to function in sulfur transfer.

[Interactions and regulation (reference wiring, genes placed by orthology)]
KPNJ2_01444 [iscS] activates KPNJ2_01454 [TST].
KPNJ2_01444 [iscS] activates KPNJ2_00292 [tusA].
KPNJ2_00292 [tusA] activates KPNJ2_00409 [tusD].
KPNJ2_00409 [tusD] activates KPNJ2_00410 [tusC] and KPNJ2_03514 [tusE].
KPNJ2_03514 [tusE] activates KPNJ2_03382 [mnmA] by binding.
KPNJ2_03759 [moaD] binds KPNJ2_03706 [moeB].
KPNJ2_03759 [moaD] activates KPNJ2_03758 [MOCS2B].
KPNJ2_03288 [ynjE] is linked to KPNJ2_01444 [iscS] (relation type not given).
KPNJ2_01444 [iscS] activates KPNJ2_03706 [moeB].
KPNJ2_00411 [tusB] activates KPNJ2_00410 [tusC].
KPNJ2_01444 [iscS] activates KPNJ2_04270 [thiI].
KPNJ2_04270 [thiI] binds KPNJ2_00433 [thiF].
KPNJ2_00432 [thiS] activates KPNJ2_00433 [thiF].

[Genes]
KPNJ2_01444: Cysteine desulfurase [K04487; EC 2.8.1.7]
KPNJ2_01454: 3-mercaptopyruvate sulfurtransferase [K01011; EC 2.8.1.1, 2.8.1.2]
KPNJ2_00292: Putative transcriptional regulatory protein [K04085; EC 2.8.1.-]
KPNJ2_00411: DsrH protein -like protein [K07237]
KPNJ2_00410: Intracellular sulfur oxidation protein dsrF [K07236]
KPNJ2_00409: DsrE protein -like protein [K07235; EC 2.8.1.-]
KPNJ2_03514: DsrC protein -like protein [K11179; EC 2.8.1.-]
KPNJ2_03382: TRNA (5-methylaminomethyl-2-thiouridylate)-methyltransferase [K00566; EC 2.8.1.13]
KPNJ2_03758: Molybdopterin converting factor, large subunit [K03635; EC 2.8.1.12]
KPNJ2_03762: Molybdenum cofactor biosynthesis protein A [K03639; EC 4.1.99.22]
KPNJ2_03759: Molybdopterin converting factor, small subunit [K03636]
KPNJ2_03288: Thiosulfate sulfurtransferase [K21028; EC 2.8.1.11]
KPNJ2_03706: Molybdopterin biosynthesis MoeB protein [K21029; EC 2.7.7.80]
KPNJ2_03760: Molybdenum cofactor biosynthesis protein C [K03637; EC 4.6.1.17]
KPNJ2_04687: Molybdopterin biosynthesis mog protein [K03831; EC 2.7.7.75]
KPNJ2_03761: Molybdenum cofactor biosynthesis protein B [K03638; EC 2.7.7.75]
KPNJ2_04270: Thiamine biosynthesis protein thiI [K03151; EC 2.8.1.4]
KPNJ2_00432: hypothetical protein [K03154]
KPNJ2_00433: Sulfur carrier protein ThiS adenylyltransferase [K03148; EC 2.7.7.73]
